AGORA2 Streptococcus pneumoniae 6963 05: genome-scale metabolic model of Streptococcus pneumoniae 6963 05 (version 2.01)
AGORA2 reconstructs the metabolism of human-associated microbes: drafts from KBase/ModelSEED refined with the DEMETER pipeline (Heinken et al. 2023, PMID 36658342).

The model has 1099 reactions, 946 metabolites and 634 genes. Metabolites by compartment: cytosol 804, extracellular space 142.

Subsystems (reactions, genes):
- Exchange/demand reaction: 156, 109
- Transport, extracellular: 141, 120
- Glycerophospholipid metabolism: 122, 14
- Fatty acid synthesis: 92, 3
- Nucleotide interconversion: 53, 24
- Cell wall biosynthesis: 52, 21
- Glycolysis/gluconeogenesis: 30, 29
- Folate metabolism: 23, 17
- Valine, leucine, and isoleucine metabolism: 22, 12
- Pyrimidine synthesis: 22, 15
- Methionine and cysteine metabolism: 20, 21
- Starch and sucrose metabolism: 20, 8
- Ubiquinone and other terpenoid-quinone biosynthesis: 18, 1
- Peptide metabolism: 18, 2
- Pentose phosphate pathway: 18, 16
- Pyruvate metabolism: 15, 18
- Arginine and proline metabolism: 14, 10
- Aminosugar metabolism: 14, 18
- Vitamin B12 metabolism: 11, 1
- Purine synthesis: 11, 10
- Vitamin B2 metabolism: 11, 9
- Glycine, serine, alanine, and threonine metabolism: 11, 9
- Phenylalanine metabolism: 11, 12
- NAD metabolism: 11, 9
- Galactose metabolism: 10, 13
- CoA synthesis: 9, 8
- Terpenoid backbone biosynthesis: 9, 1
- Thiamine metabolism: 9, 12
- Lysine metabolism: 8, 8
- Tryptophan metabolism: 8, 11
- Plant polysaccharide degradation: 8, 1
- Purine catabolism: 7, 6
- Alanine and aspartate metabolism: 7, 8
- Heme synthesis: 7, 2
- Pyrimidine catabolism: 7, 7
- Fructose and mannose metabolism: 7, 7
- Pentose and glucuronate interconversions: 6, 4
- Glutamate metabolism: 6, 5
- Glutathione metabolism: 5, 3
- Drug metabolism: 5, 4
- Squalene and cholesterol synthesis: 5, 5
- Vitamin B6 metabolism: 4, 5
- Nucleotide salvage pathway: 4, 4
- Reactions with no subsystem: 4, 5
- Urea cycle: 4, 2
- Tetrahydrobiopterin metabolism: 3, 2
- Cholesterol metabolism: 3, 2
- Hyaluronan metabolism: 3, 0
- Inositol phosphate metabolism: 3, 1
- Propanoate metabolism: 3, 4
- Tyrosine metabolism: 3, 4
- Butanoate metabolism: 2, 5
- Fatty acid oxidation: 2, 3
- Citric acid cycle: 2, 0
- Nucleotide sugar metabolism: 2, 2
- Lipopolysaccharide biosynthesis: 2, 2
- tRNA Charging: 2, 1
- ROS detoxification: 2, 2
- Benzoate degradation: 1, 1
- Ascorbate and aldarate metabolism: 1, 1
- Biotin metabolism: 1, 3
- Miscellaneous: 1, 1
- Biosynthesis of siderophore group nonribosomal peptides: 1, 1
- Glyoxylate and dicarboxylate metabolism: 1, 1
- Oxidative phosphorylation: 1, 1
- Lipoate metabolism: 1, 1
- Others: 1, 2
- Sulfur metabolism: 1, 2
- Methane metabolism: 1, 0
- Unassigned: 1, 3